Reactions with no subsystem in Bifidobacterium bifidum PRL2010
Subsystem of EMBL GEMs Bifidobacterium bifidum PRL2010, a genome-scale metabolic model of Bifidobacterium bifidum PRL2010. It holds 12 reactions and 8 genes.

1. Alcohol dehydrogenase (ethanol, NADP) (ALCD2yi), EC 1.1.1.71
   Acetaldehyde + H+ + NADPH -> Ethanol + NADP+  (cytosol)
   Genes: YP_003970354.1

2. Cysteine transaminase irreversible (CYSTAi), EC 2.6.1.3
   L-Glutamate + Mercaptopyruvate -> 2-Oxoglutarate + L-Cysteine  (cytosol)

3. SCYSSL (SCYSSL_1)
   2 Reduced glutathione + S-Sulfo-L-cysteine <-> L-Cysteine + Oxidized glutathione + H+ + Sulfite  (cytosol)

4. Biomass reaction (Growth)
   0.000215957 10-Formyltetrahydrofolate + 0.497466 L-Alanine + 0.000215957 S-Adenosyl-L-methionine + 0.286451 L-Arginine + 0.233442 L-Asparagine + 0.233442 L-Aspartate + 52.4155 ATP + 0.00504062 Calcium + 0.00504062 Chloride + 0.000557809 CoA + 9.68419e-05 Co2+ + 0.129292 CTP + 0.000686609 Cu2+ + 0.0886878 L-Cysteine + 0.0253397 DATP + 0.0261638 DCTP + 0.0261638 DGTP + 0.0253397 DTTP + 0.000215957 FAD + 0.00650293 Fe2+ + 0.00756142 Fe3+ + 0.254849 L-Glutamine + 0.254849 L-Glutamate + 0.59329 Glycine + 0.208303 GTP + 47.0666 H2O + 0.0917461 L-Histidine + 0.281354 L-Isoleucine + 0.189029 Potassium + 0.436303 L-Leucine + 0.332324 L-Lysine + 0.148832 L-Methionine + 0.00840103 Magnesium + 0.000215957 5,10-Methylenetetrahydrofolate + 0.000669178 Mn2+ + 9.68419e-05 Menaquinol 8 + 0.00177318 NAD+ + 0.000432883 NADP+ + 0.179414 L-Phenylalanine + 0.214074 L-Proline + 0.000215957 Pyridoxal 5'-phosphate + 0.000215957 Riboflavin + 0.208977 L-Serine + 0.004201 Sulfate + 0.000215957 5,6,7,8-Tetrahydrofolate + 0.000215957 Thiamine diphosphate + 0.245675 L-Threonine + 0.0550478 L-Tryptophan + 0.133541 L-Tyrosine + 0.0968419 Undecaprenyl-diphospho-N-acetylmuramoyl-(N-acetylglucosamine)-L-ala-D-glu-meso-2,6-diaminopimeloyl-D-ala-D-ala + 0.139553 UTP + 0.409798 L-Valine + 0.000330231 Zinc -> 52.2462 ADP + 52.2462 H+ + 52.242 Phosphate + 0.749462 Diphosphate  (cytosol)

5. Cystathionine b synthase (CYSTS_2)
   L-Homocysteine + L-Serine -> H2O + L Cystathionine  (cytosol)

6. Cystathionine g lyase (CYSTGL_1)
   H2O + L Cystathionine -> 2-Oxobutanoate + L-Cysteine + Ammonium  (cytosol)
   Genes: YP_003971451.1

7. Acetohydroxy acid isomeroreductase (KARA1i), EC 1.1.1.86
   (S)-2-Acetolactate + H+ + NADPH -> (R)-2,3-Dihydroxy-3-methylbutanoate + NADP+  (cytosol)
   Genes: YP_003970319.1

8. Nicotinate phosphoribosyltransferase (NCTPPRT)
   Nicotinate D-ribonucleotide + Diphosphate <-> H+ + Nicotinate + 5-Phospho-alpha-D-ribose 1-diphosphate  (cytosol)
   Genes: YP_003970506.1

9. Phosphoglycerate kinase (PGK_1)
   3-Phospho-D-glyceroyl phosphate + ADP <-> 3-Phospho-D-glycerate + ATP  (cytosol)
   Genes: YP_003971142.1

10. Phosphoglycerate mutase (PGM_1), EC 5.4.2.12
   3-Phospho-D-glycerate <-> D-Glycerate 2-phosphate  (cytosol)
   Genes: YP_003971224.1

11. PPGKr, EC 3.1.3.9
   D-Glucose 6-phosphate + H2O -> D-Glucose + Phosphate  (cytosol)
   Genes: YP_003970806.1

12. Phosphonate hydrogenase (periplasm) (PPTHpp)
   H2O + Phosphonate -> H2 + Phosphate  (periplasm)
   Genes: YP_003971849.1

Genes: YP_003970354.1, YP_003971451.1, YP_003970319.1, YP_003970506.1, YP_003971142.1, YP_003971224.1, YP_003970806.1, YP_003971849.1